The Consensus Genome-Scale Metabolic Model of Yeast (hongzhonglu/digital_cell_course): Fructose and mannose metabolism
Organism: Saccharomyces cerevisiae S288C
8 reactions and 9 genes.

1. mannose-1-phosphate guanylyltransferase (r_0722), EC 2.7.7.13
   D-mannose 1-phosphate + GTP + H+ → diphosphate + GDP-alpha-D-mannose  (cytoplasm)
   Genes: PSA1
   KEGG R00885; MetaNetX MNXR101375

2. phosphomannomutase (r_0902), EC 5.4.2.8
   D-mannose 1-phosphate ⇌ D-mannose 6-phosphate  (cytoplasm)
   Genes: SEC53
   KEGG R01818; MetaNetX MNXR101729

3. mannose-6-phosphate isomerase (r_0723), EC 5.3.1.8
   D-mannose 6-phosphate ⇌ D-fructose 6-phosphate  (cytoplasm)
   Genes: PMI40
   KEGG R00772; MetaNetX MNXR106679
   Note: alternative MetaNetX ID MNXR124423 (PR #220)

4. 6-phosphofructo-2-kinase (r_0090), EC 2.7.1.105
   ATP + D-fructose 6-phosphate → ADP + beta-D-fructose 2,6-bisphosphate + H+  (cytoplasm)
   Genes: PFK26 or PFK27
   MetaNetX MNXR124534

5. fructose-2,6-bisphosphate 2-phosphatase (r_0448), EC 3.1.3.46
   beta-D-fructose 2,6-bisphosphate + H2O → D-fructose 6-phosphate + phosphate  (cytoplasm)
   Genes: YLR345W or FBP26
   KEGG R00763; MetaNetX MNXR106671

6. fructose-1-phosphate kinase (r_1797)
   ATP + D-fructose 1-phosphate → ADP + D-fructose 1,6-bisphosphate + H+  (cytoplasm)

7. ATP:D-fructose-6-phosphate 2-phosphotransferase (r_4282), EC 2.7.1.105, 3.1.3.46
   ATP + beta-D-Fructose 6-phosphate → ADP + beta-D-fructose 2,6-bisphosphate + H+  (cytoplasm)
   Genes: YLR345W
   KEGG R02732; MetaNetX MNXR102508
   Note: added after new annotation (PR #142)

8. D-glyceraldehyde kinase (r_4748), EC 2.7.1.28
   ATP + D-glyceraldehyde → ADP + glyceraldehyde 3-phosphate + H+  (cytoplasm)
   Genes: DAK1 or DAK2
   Rhea 13941; KEGG R01059; MetaNetX MNXR146589
   Note: New rxns from databases curation (PR #304)